One subsystem of KBase model GCF_000025925.1, a genome-scale metabolic model of Xylanibacter ruminicola 23: 31 reactions and 14 genes.
The model file names no subsystems; reactions are grouped by the subsystem or pathway that their identifiers have in BiGG, VMH, KEGG or MetaCyc, so a group may be only a fragment of its pathway.

- 4 H+ + UroporphyrinogenI ⇌ 4 CO2 + CoproporphyrinogenI in the cytosol. Uroporphyrinogen I carboxy-lyase (EC 4.1.1.37), encoded by hemE [PRU_RS13095].
- H+ + L-Threonine phosphate → CO2 + (R)-1-Aminopropan-2-yl phosphate in the cytosol. L-threonine-O-3-phosphate carboxy-lyase (EC 4.1.1.81), encoded by PRU_RS12900.
- ATP + (R)-1-Aminopropan-2-yl phosphate + Adenosylcobyric acid ⇌ ADP + Phosphate + H+ + Adenosyl cobinamide phosphate in the cytosol. adenosylcobyric acid:(R)-1-aminopropan-2-yl phosphate ligase (EC 6.3.1.10), encoded by cbiB [PRU_RS05625].
- ATP + Adenosyl cobinamide ⇌ ADP + H+ + Adenosyl cobinamide phosphate in the cytosol. Adenosyl cobinamide kinase (EC 2.7.1.156), encoded by cobU [PRU_RS05690].
- GTP + Adenosyl cobinamide phosphate ⇌ PPi + H+ + Adenosylcobinamide-GDP in the cytosol. Adenosyl cobinamide phosphate guanyltransferase (EC 2.7.7.62), encoded by cobU [PRU_RS05690].
- alpha-Ribazole + Adenosylcobinamide-GDP ⇌ H+ + GMP + Calomide in the cytosol. Adenosylcobalamin 5'-phosphate synthase (EC 2.7.8.26), encoded by cobS [PRU_RS05685].
- GTP + Adenosyl cobinamide ⇌ GDP + H+ + Adenosyl cobinamide phosphate in the cytosol. rxn04413 (EC 2.7.1.156), encoded by cobU [PRU_RS05690].
- 4 H2O + 4 ATP + 4 L-Glutamine + Adenosyl cobyrinate diamide ⇌ 4 ADP + 4 Phosphate + 4 L-Glutamate + 4 H+ + Adenosylcobyric acid in the cytosol. adenosylcobyric acid synthase (glutamine-hydrolysing) (EC 6.3.5.10), encoded by PRU_RS05630.
- ATP + L-Glutamate + tRNA-Glu → PPi + AMP + H+ + L-Glutamyl-tRNA-Glu in the cytosol. L-Glutamate:tRNA(Glu) ligase (AMP-forming) (EC 6.1.1.17, 6.1.1.24), encoded by gltX [PRU_RS11165].
- ATP + 1-Aminopropan-2-ol + Adenosylcobyric acid ⇌ ADP + Phosphate + H+ + Adenosyl cobinamide in the cytosol. adenosylcobyric acid:(R)-1-aminopropan-2-ol ligase (ADP-forming) (EC 6.3.1.10), encoded by cbiB [PRU_RS05625].
- 2 H+ + Cobalt-precorrin 8 ⇌ Cobyrinate in the cytosol. precorrin-8X methylmutase (EC 5.4.1.2, 5.4.99.60), encoded by cobJ [PRU_RS05635].
- S-Adenosyl-L-methionine + Precorrin 3B ⇌ S-Adenosyl-homocysteine + 2 H+ + Precorrin 4 in the cytosol. S-Adenosyl-L-methionine:precorrin-3B C17-methyltransferase (EC 2.1.1.131), encoded by cobJ [PRU_RS05635].
- S-Adenosyl-L-methionine + Cobalt-precorrin 4 ⇌ S-Adenosyl-homocysteine + H+ + Cobalt-precorrin 5 in the cytosol. cobalt-precorrin-4 methyltransferase (EC 2.1.1.133), encoded by cobM [PRU_RS05665].
- S-Adenosyl-L-methionine + Precorrin 4 ⇌ S-Adenosyl-homocysteine + H+ + Precorrin 5 in the cytosol. S-adenosyl-L-methionine:precorrin-4 C11 methyltransferase (EC 2.1.1.133), encoded by cobM [PRU_RS05665].
- S-Adenosyl-L-methionine + Cobalt-precorrin 3 ⇌ S-Adenosyl-homocysteine + Cobalt-precorrin 4 in the cytosol. precorrin-3B C17-methyltransferase (EC 2.1.1.131), encoded by cobJ [PRU_RS05635].
- Nicotinate ribonucleotide + Dimethylbenzimidazole ⇌ H+ + Niacin + alpha-Ribazole 5'-phosphate in the cytosol. Nicotinate-nucleotide:dimethylbenzimidazole phospho-D-ribosyltransferase (EC 2.4.2.21), encoded by cobT [PRU_RS05695].
- H2O + alpha-Ribazole 5'-phosphate → Phosphate + alpha-Ribazole in the cytosol. alpha-ribazole 5-phosphate phosphatase (EC 3.1.3.73), no gene assigned.
- 2 H+ + Siroheme ⇌ Sirohydrochlorin + Fe2+ in the cytosol. S-Adenosyl-L-methionine:uroporphyrin-III C-methyltransferase (EC 4.99.1.4), encoded by PRU_RS05645.
- Co2+ + Sirohydrochlorin ⇌ 2 H+ + Cobalt-precorrin 2 in the cytosol. sirohydrochlorin cobalt-lyase (EC 4.99.1.3), encoded by PRU_RS05645.
- Protoporphyrin + Fe2+ → Heme + 2 H+ in the cytosol. protoheme ferro-lyase (protoporphyrin-forming) (EC 4.99.1.1), no gene assigned.
- 3 H+ + Precorrin 8 ⇌ Hydrogenobyrinate in the cytosol. Precorrin 8X 11,12-methylmutase (EC 5.4.1.2, 5.4.99.61), encoded by cobJ [PRU_RS05635].
- ATP + H+ + Cobinamide → Triphosphate + Adenosyl cobinamide in the cytosol. ATP:cobinamide Cobeta-adenosyltransferase (EC 2.5.1.17), no gene assigned.
- 2 5-Aminolevulinate → 2 H2O + H+ + Porphobilinogen in the cytosol. 5-aminolevulinate hydro-lyase (adding 5-aminolevulinate and cyclizing; porphobilinogen-forming) (EC 4.2.1.24), no gene assigned.
- H2O + 4 Porphobilinogen → 4 NH3 + Hydroxymethylbilane in the cytosol. porphobilinogen:(4-[2-carboxyethyl]-3-[carboxymethyl]pyrrol-2-yl)methyltransferase (hydrolysing) (EC 2.5.1.61, 4.3.1.8), no gene assigned.
- Hydroxymethylbilane → H2O + UroporphyrinogenIII in the cytosol. Hydroxymethylbilane hydro-lyase(cyclizing) (EC 4.2.1.75), no gene assigned.
- 4 H+ + UroporphyrinogenIII ⇌ 4 CO2 + CoproporphyrinogenIII in the cytosol. Uroporphyrinogen-III carboxy-lyase (EC 4.1.1.37), encoded by hemE [PRU_RS13095].
- 2 S-Adenosyl-L-methionine + CoproporphyrinogenIII ⇌ 2 CO2 + 2 L-Methionine + ProtoporphyrinogenIX + 2 5'-Deoxyadenosine in the cytosol. coproporphyrinogen-III:S-adenosyl-L-methionine oxidoreductase(decarboxylating) (EC 1.3.98.3, 1.3.99.22), encoded by hemN [PRU_RS14280].
- O2 + 2 H+ + CoproporphyrinogenIII ⇌ 2 H2O + 2 CO2 + ProtoporphyrinogenIX in the cytosol. Coproporphyrinogen:oxygen oxidoreductase(decarboxylating) (EC 1.3.3.3), encoded by hemW [PRU_RS03100].
- 3 O2 + 2 ProtoporphyrinogenIX ⇌ 6 H2O + 2 Protoporphyrin in the cytosol. Protoporphyrinogen-IX:oxygen oxidoreductase (EC 1.3.3.4), encoded by hemG [PRU_RS14285].
- 2 S-Adenosyl-L-methionine + UroporphyrinogenIII → 2 S-Adenosyl-homocysteine + H+ + Precorrin 2 in the cytosol. S-Adenosyl-L-methionine:uroporphyrin-III C-methyltransferase (EC 2.1.1.107), no gene assigned.
- NAD + Precorrin 2 → NADH + 2 H+ + Sirohydrochlorin in the cytosol. S-Adenosyl-L-methionine:uroporphyrin-III C-methyltransferase (EC 1.3.1.76), no gene assigned.

Genes: hemE, cobM, cbiB, gltX, PRU_RS12900, cobU, PRU_RS05630, cobJ, hemN, PRU_RS05645, hemW, cobS, hemG, cobT

Subsystem: Porphyrin and chlorophyll metabolism